Cell Envelope Biosynthesis in an organism or community that the file does not name
Subsystem of curated_model_2017_09_19_13:35:42 (gulermalaria/iPfal17_curation), a genome-scale metabolic model of an organism or community that the file does not name. It holds 5 reactions and 4 genes.
The model file names no subsystems; reactions are grouped by the subsystem or pathway that their identifiers have in BiGG, VMH, KEGG or MetaCyc, so a group may be only a fragment of its pathway.

reaction | equation | compartment | EC | gene rule | PMID
glutamine-fructose-6-phosphate transaminase (isomerizing) | D Fructose 6 phosphate + L_Glutamine → D Glucosamine 6 phosphate + L_Glutamate | cytoplasm | 2.6.1.16 | PF10_0245 | -
UDP-N-acetylglucosamine diphosphorylase | N Acetyl D glucosamine 1 phosphate + H + UTP → Diphosphate + UDP N acetyl D glucosamine | cytoplasm | 2.7.7.23 | MAL13P1_218 | -
GDP-mannose 4,6-dehydratase | GDP D mannose → GDP 4 dehydro 6 deoxy D mannose + H2O | cytoplasm | 4.2.1.47 | PF08_0077 | -
inositol-phosphate phosphatase | H2O + 1D myo Inositol 1 phosphate → myo_Inositol + Phosphate | cytoplasm | 3.1.3.25 | - | -
UTP-glucose-1-phosphate uridylyltransferase (irreversible) | D Glucose 1 phosphate + H + UTP → Diphosphate + UDPglucose | cytoplasm | 2.7.7.64, 2.7.7.9 | MAL13P1_218 or PFE0875c | -

Genes: PF10_0245, MAL13P1_218, PF08_0077, PFE0875c